Fatty acid activation (cytosolic) in Homo sapiens (part 3 of 4)
Subsystem of ecModel_batch (SysBioChalmers/EnzymeConstrained_humanModels), a genome-scale metabolic model of Homo sapiens. It holds 706 reactions and 7 genes.

363. (reversible) (No2)
   0.0095785 prot_O95573 [extracellular] + pmet_HMR_0323_REV [cytosol] => (11Z)-docosenoyl-CoA [cytosol] + AMP [cytosol] + PPi [cytosol]
   Genes: ACSL3

364. (reversible) (No3)
   0.0095785 prot_O14975 [extracellular] + pmet_HMR_0323_REV [cytosol] => (11Z)-docosenoyl-CoA [cytosol] + AMP [cytosol] + PPi [cytosol]
   Genes: SLC27A2

365. (reversible) (No4)
   0.0095785 prot_P33121 [extracellular] + pmet_HMR_0323_REV [cytosol] => (11Z)-docosenoyl-CoA [cytosol] + AMP [cytosol] + PPi [cytosol]
   Genes: ACSL1

366. (reversible) (No5)
   0.0095785 prot_Q9ULC5 [extracellular] + pmet_HMR_0323_REV [cytosol] => (11Z)-docosenoyl-CoA [cytosol] + AMP [cytosol] + PPi [cytosol]
   Genes: ACSL5

367. (No2)
   0.00023148 prot_O95573 [extracellular] + pmet_HMR_0323 [cytosol] => ATP [cytosol] + cis-cetoleic acid [cytosol] + CoA [cytosol]
   Genes: ACSL3

368. (No3)
   0.00023148 prot_O14975 [extracellular] + pmet_HMR_0323 [cytosol] => ATP [cytosol] + cis-cetoleic acid [cytosol] + CoA [cytosol]
   Genes: SLC27A2

369. (No4)
   0.00023148 prot_P33121 [extracellular] + pmet_HMR_0323 [cytosol] => ATP [cytosol] + cis-cetoleic acid [cytosol] + CoA [cytosol]
   Genes: ACSL1

370. (No5)
   0.00023148 prot_Q9ULC5 [extracellular] + pmet_HMR_0323 [cytosol] => ATP [cytosol] + cis-cetoleic acid [cytosol] + CoA [cytosol]
   Genes: ACSL5

371. (arm)
   AMP + PPi + tricosanoyl-CoA => pmet_HMR_0327  (cytosol)
   Genes: ACSL4 or ACSL3 or SLC27A2 or ACSL1 or ACSL5

372. (No1)
   0.00023148 prot_O60488 [extracellular] + pmet_HMR_0327 [cytosol] => ATP [cytosol] + CoA [cytosol] + tricosanoic acid [cytosol]
   Genes: ACSL4

373. (reversible) (arm)
   ATP + CoA + tricosanoic acid => pmet_HMR_0327_REV  (cytosol)
   Genes: ACSL4 or ACSL3 or SLC27A2 or ACSL1 or ACSL5

374. (reversible) (No1)
   0.0095785 prot_O60488 [extracellular] + pmet_HMR_0327_REV [cytosol] => AMP [cytosol] + PPi [cytosol] + tricosanoyl-CoA [cytosol]
   Genes: ACSL4

375. (reversible) (No2)
   0.0095785 prot_O95573 [extracellular] + pmet_HMR_0327_REV [cytosol] => AMP [cytosol] + PPi [cytosol] + tricosanoyl-CoA [cytosol]
   Genes: ACSL3

376. (reversible) (No3)
   0.0095785 prot_O14975 [extracellular] + pmet_HMR_0327_REV [cytosol] => AMP [cytosol] + PPi [cytosol] + tricosanoyl-CoA [cytosol]
   Genes: SLC27A2

377. (reversible) (No4)
   0.0095785 prot_P33121 [extracellular] + pmet_HMR_0327_REV [cytosol] => AMP [cytosol] + PPi [cytosol] + tricosanoyl-CoA [cytosol]
   Genes: ACSL1

378. (reversible) (No5)
   0.0095785 prot_Q9ULC5 [extracellular] + pmet_HMR_0327_REV [cytosol] => AMP [cytosol] + PPi [cytosol] + tricosanoyl-CoA [cytosol]
   Genes: ACSL5

379. (No2)
   0.00023148 prot_O95573 [extracellular] + pmet_HMR_0327 [cytosol] => ATP [cytosol] + CoA [cytosol] + tricosanoic acid [cytosol]
   Genes: ACSL3

380. (No3)
   0.00023148 prot_O14975 [extracellular] + pmet_HMR_0327 [cytosol] => ATP [cytosol] + CoA [cytosol] + tricosanoic acid [cytosol]
   Genes: SLC27A2

381. (No4)
   0.00023148 prot_P33121 [extracellular] + pmet_HMR_0327 [cytosol] => ATP [cytosol] + CoA [cytosol] + tricosanoic acid [cytosol]
   Genes: ACSL1

382. (No5)
   0.00023148 prot_Q9ULC5 [extracellular] + pmet_HMR_0327 [cytosol] => ATP [cytosol] + CoA [cytosol] + tricosanoic acid [cytosol]
   Genes: ACSL5

383. (arm)
   AMP + PPi + tetracosanoyl-CoA => pmet_HMR_0331  (cytosol)
   Genes: ACSL4 or ACSL3 or SLC27A2 or ACSL1 or ACSL5

384. (No1)
   0.00023148 prot_O60488 [extracellular] + pmet_HMR_0331 [cytosol] => ATP [cytosol] + CoA [cytosol] + lignocerate [cytosol]
   Genes: ACSL4

385. (reversible) (arm)
   ATP + CoA + lignocerate => pmet_HMR_0331_REV  (cytosol)
   Genes: ACSL4 or ACSL3 or SLC27A2 or ACSL1 or ACSL5

386. (reversible) (No1)
   0.0095785 prot_O60488 [extracellular] + pmet_HMR_0331_REV [cytosol] => AMP [cytosol] + PPi [cytosol] + tetracosanoyl-CoA [cytosol]
   Genes: ACSL4

387. (reversible) (No2)
   0.0095785 prot_O95573 [extracellular] + pmet_HMR_0331_REV [cytosol] => AMP [cytosol] + PPi [cytosol] + tetracosanoyl-CoA [cytosol]
   Genes: ACSL3

388. (reversible) (No3)
   0.0095785 prot_O14975 [extracellular] + pmet_HMR_0331_REV [cytosol] => AMP [cytosol] + PPi [cytosol] + tetracosanoyl-CoA [cytosol]
   Genes: SLC27A2

389. (reversible) (No4)
   0.0095785 prot_P33121 [extracellular] + pmet_HMR_0331_REV [cytosol] => AMP [cytosol] + PPi [cytosol] + tetracosanoyl-CoA [cytosol]
   Genes: ACSL1

390. (reversible) (No5)
   0.0095785 prot_Q9ULC5 [extracellular] + pmet_HMR_0331_REV [cytosol] => AMP [cytosol] + PPi [cytosol] + tetracosanoyl-CoA [cytosol]
   Genes: ACSL5

391. (No2)
   0.00023148 prot_O95573 [extracellular] + pmet_HMR_0331 [cytosol] => ATP [cytosol] + CoA [cytosol] + lignocerate [cytosol]
   Genes: ACSL3

392. (No3)
   0.00023148 prot_O14975 [extracellular] + pmet_HMR_0331 [cytosol] => ATP [cytosol] + CoA [cytosol] + lignocerate [cytosol]
   Genes: SLC27A2

393. (No4)
   0.00023148 prot_P33121 [extracellular] + pmet_HMR_0331 [cytosol] => ATP [cytosol] + CoA [cytosol] + lignocerate [cytosol]
   Genes: ACSL1

394. (No5)
   0.00023148 prot_Q9ULC5 [extracellular] + pmet_HMR_0331 [cytosol] => ATP [cytosol] + CoA [cytosol] + lignocerate [cytosol]
   Genes: ACSL5

395. (arm)
   (15Z)-tetracosenoyl-CoA + AMP + PPi => pmet_HMR_0337  (cytosol)
   Genes: ACSL4 or ACSL3 or SLC27A2 or ACSL1 or ACSL5

396. (No1)
   0.00023148 prot_O60488 [extracellular] + pmet_HMR_0337 [cytosol] => ATP [cytosol] + CoA [cytosol] + nervonic acid [cytosol]
   Genes: ACSL4

397. (reversible) (arm)
   ATP + CoA + nervonic acid => pmet_HMR_0337_REV  (cytosol)
   Genes: ACSL4 or ACSL3 or SLC27A2 or ACSL1 or ACSL5

398. (reversible) (No1)
   0.0095785 prot_O60488 [extracellular] + pmet_HMR_0337_REV [cytosol] => (15Z)-tetracosenoyl-CoA [cytosol] + AMP [cytosol] + PPi [cytosol]
   Genes: ACSL4

399. (reversible) (No2)
   0.0095785 prot_O95573 [extracellular] + pmet_HMR_0337_REV [cytosol] => (15Z)-tetracosenoyl-CoA [cytosol] + AMP [cytosol] + PPi [cytosol]
   Genes: ACSL3

400. (reversible) (No3)
   0.0095785 prot_O14975 [extracellular] + pmet_HMR_0337_REV [cytosol] => (15Z)-tetracosenoyl-CoA [cytosol] + AMP [cytosol] + PPi [cytosol]
   Genes: SLC27A2

401. (reversible) (No4)
   0.0095785 prot_P33121 [extracellular] + pmet_HMR_0337_REV [cytosol] => (15Z)-tetracosenoyl-CoA [cytosol] + AMP [cytosol] + PPi [cytosol]
   Genes: ACSL1

402. (reversible) (No5)
   0.0095785 prot_Q9ULC5 [extracellular] + pmet_HMR_0337_REV [cytosol] => (15Z)-tetracosenoyl-CoA [cytosol] + AMP [cytosol] + PPi [cytosol]
   Genes: ACSL5

403. (No2)
   0.00023148 prot_O95573 [extracellular] + pmet_HMR_0337 [cytosol] => ATP [cytosol] + CoA [cytosol] + nervonic acid [cytosol]
   Genes: ACSL3

404. (No3)
   0.00023148 prot_O14975 [extracellular] + pmet_HMR_0337 [cytosol] => ATP [cytosol] + CoA [cytosol] + nervonic acid [cytosol]
   Genes: SLC27A2

405. (No4)
   0.00023148 prot_P33121 [extracellular] + pmet_HMR_0337 [cytosol] => ATP [cytosol] + CoA [cytosol] + nervonic acid [cytosol]
   Genes: ACSL1

406. (No5)
   0.00023148 prot_Q9ULC5 [extracellular] + pmet_HMR_0337 [cytosol] => ATP [cytosol] + CoA [cytosol] + nervonic acid [cytosol]
   Genes: ACSL5

407. (arm)
   AMP + hexacosanoyl-CoA + PPi => pmet_HMR_0341  (cytosol)
   Genes: ACSL4 or ACSL3 or SLC27A2 or ACSL1 or ACSL5

408. (No1)
   0.00023148 prot_O60488 [extracellular] + pmet_HMR_0341 [cytosol] => ATP [cytosol] + cerotic acid [cytosol] + CoA [cytosol]
   Genes: ACSL4

409. (reversible) (arm)
   ATP + cerotic acid + CoA => pmet_HMR_0341_REV  (cytosol)
   Genes: ACSL4 or ACSL3 or SLC27A2 or ACSL1 or ACSL5

410. (reversible) (No1)
   0.0095785 prot_O60488 [extracellular] + pmet_HMR_0341_REV [cytosol] => AMP [cytosol] + hexacosanoyl-CoA [cytosol] + PPi [cytosol]
   Genes: ACSL4

411. (reversible) (No2)
   0.0095785 prot_O95573 [extracellular] + pmet_HMR_0341_REV [cytosol] => AMP [cytosol] + hexacosanoyl-CoA [cytosol] + PPi [cytosol]
   Genes: ACSL3

412. (reversible) (No3)
   0.0095785 prot_O14975 [extracellular] + pmet_HMR_0341_REV [cytosol] => AMP [cytosol] + hexacosanoyl-CoA [cytosol] + PPi [cytosol]
   Genes: SLC27A2

413. (reversible) (No4)
   0.0095785 prot_P33121 [extracellular] + pmet_HMR_0341_REV [cytosol] => AMP [cytosol] + hexacosanoyl-CoA [cytosol] + PPi [cytosol]
   Genes: ACSL1

414. (reversible) (No5)
   0.0095785 prot_Q9ULC5 [extracellular] + pmet_HMR_0341_REV [cytosol] => AMP [cytosol] + hexacosanoyl-CoA [cytosol] + PPi [cytosol]
   Genes: ACSL5

415. (No2)
   0.00023148 prot_O95573 [extracellular] + pmet_HMR_0341 [cytosol] => ATP [cytosol] + cerotic acid [cytosol] + CoA [cytosol]
   Genes: ACSL3

416. (No3)
   0.00023148 prot_O14975 [extracellular] + pmet_HMR_0341 [cytosol] => ATP [cytosol] + cerotic acid [cytosol] + CoA [cytosol]
   Genes: SLC27A2

417. (No4)
   0.00023148 prot_P33121 [extracellular] + pmet_HMR_0341 [cytosol] => ATP [cytosol] + cerotic acid [cytosol] + CoA [cytosol]
   Genes: ACSL1

418. (No5)
   0.00023148 prot_Q9ULC5 [extracellular] + pmet_HMR_0341 [cytosol] => ATP [cytosol] + cerotic acid [cytosol] + CoA [cytosol]
   Genes: ACSL5

419. (arm)
   AMP + hexacosenoyl-CoA + PPi => pmet_HMR_0345  (cytosol)
   Genes: ACSL4 or ACSL3 or SLC27A2 or ACSL1 or ACSL5

420. (No1)
   0.00023148 prot_O60488 [extracellular] + pmet_HMR_0345 [cytosol] => ATP [cytosol] + CoA [cytosol] + ximenic acid [cytosol]
   Genes: ACSL4

421. (reversible) (arm)
   ATP + CoA + ximenic acid => pmet_HMR_0345_REV  (cytosol)
   Genes: ACSL4 or ACSL3 or SLC27A2 or ACSL1 or ACSL5

422. (reversible) (No1)
   0.0095785 prot_O60488 [extracellular] + pmet_HMR_0345_REV [cytosol] => AMP [cytosol] + hexacosenoyl-CoA [cytosol] + PPi [cytosol]
   Genes: ACSL4

423. (reversible) (No2)
   0.0095785 prot_O95573 [extracellular] + pmet_HMR_0345_REV [cytosol] => AMP [cytosol] + hexacosenoyl-CoA [cytosol] + PPi [cytosol]
   Genes: ACSL3

424. (reversible) (No3)
   0.0095785 prot_O14975 [extracellular] + pmet_HMR_0345_REV [cytosol] => AMP [cytosol] + hexacosenoyl-CoA [cytosol] + PPi [cytosol]
   Genes: SLC27A2

425. (reversible) (No4)
   0.0095785 prot_P33121 [extracellular] + pmet_HMR_0345_REV [cytosol] => AMP [cytosol] + hexacosenoyl-CoA [cytosol] + PPi [cytosol]
   Genes: ACSL1

426. (reversible) (No5)
   0.0095785 prot_Q9ULC5 [extracellular] + pmet_HMR_0345_REV [cytosol] => AMP [cytosol] + hexacosenoyl-CoA [cytosol] + PPi [cytosol]
   Genes: ACSL5

427. (No2)
   0.00023148 prot_O95573 [extracellular] + pmet_HMR_0345 [cytosol] => ATP [cytosol] + CoA [cytosol] + ximenic acid [cytosol]
   Genes: ACSL3

428. (No3)
   0.00023148 prot_O14975 [extracellular] + pmet_HMR_0345 [cytosol] => ATP [cytosol] + CoA [cytosol] + ximenic acid [cytosol]
   Genes: SLC27A2

429. (No4)
   0.00023148 prot_P33121 [extracellular] + pmet_HMR_0345 [cytosol] => ATP [cytosol] + CoA [cytosol] + ximenic acid [cytosol]
   Genes: ACSL1

430. (No5)
   0.00023148 prot_Q9ULC5 [extracellular] + pmet_HMR_0345 [cytosol] => ATP [cytosol] + CoA [cytosol] + ximenic acid [cytosol]
   Genes: ACSL5

431. (arm)
   AMP + linolenoyl-CoA + PPi => pmet_HMR_0349  (cytosol)
   Genes: ACSL4 or ACSL3 or SLC27A2 or ACSL1 or ACSL5

432. (No1)
   0.00023148 prot_O60488 [extracellular] + pmet_HMR_0349 [cytosol] => ATP [cytosol] + CoA [cytosol] + linolenate [cytosol]
   Genes: ACSL4

433. (reversible) (arm)
   ATP + CoA + linolenate => pmet_HMR_0349_REV  (cytosol)
   Genes: ACSL4 or ACSL3 or SLC27A2 or ACSL1 or ACSL5

434. (reversible) (No1)
   0.0095785 prot_O60488 [extracellular] + pmet_HMR_0349_REV [cytosol] => AMP [cytosol] + linolenoyl-CoA [cytosol] + PPi [cytosol]
   Genes: ACSL4

435. (reversible) (No2)
   0.0095785 prot_O95573 [extracellular] + pmet_HMR_0349_REV [cytosol] => AMP [cytosol] + linolenoyl-CoA [cytosol] + PPi [cytosol]
   Genes: ACSL3

436. (reversible) (No3)
   0.0095785 prot_O14975 [extracellular] + pmet_HMR_0349_REV [cytosol] => AMP [cytosol] + linolenoyl-CoA [cytosol] + PPi [cytosol]
   Genes: SLC27A2

437. (reversible) (No4)
   0.0095785 prot_P33121 [extracellular] + pmet_HMR_0349_REV [cytosol] => AMP [cytosol] + linolenoyl-CoA [cytosol] + PPi [cytosol]
   Genes: ACSL1

438. (reversible) (No5)
   0.0095785 prot_Q9ULC5 [extracellular] + pmet_HMR_0349_REV [cytosol] => AMP [cytosol] + linolenoyl-CoA [cytosol] + PPi [cytosol]
   Genes: ACSL5

439. (No2)
   0.00023148 prot_O95573 [extracellular] + pmet_HMR_0349 [cytosol] => ATP [cytosol] + CoA [cytosol] + linolenate [cytosol]
   Genes: ACSL3

440. (No3)
   0.00023148 prot_O14975 [extracellular] + pmet_HMR_0349 [cytosol] => ATP [cytosol] + CoA [cytosol] + linolenate [cytosol]
   Genes: SLC27A2

441. (No4)
   0.00023148 prot_P33121 [extracellular] + pmet_HMR_0349 [cytosol] => ATP [cytosol] + CoA [cytosol] + linolenate [cytosol]
   Genes: ACSL1

442. (No5)
   0.00023148 prot_Q9ULC5 [extracellular] + pmet_HMR_0349 [cytosol] => ATP [cytosol] + CoA [cytosol] + linolenate [cytosol]
   Genes: ACSL5

443. (arm)
   (6Z,9Z,12Z,15Z)-octadecatetraenoyl-CoA + AMP + PPi => pmet_HMR_0353  (cytosol)
   Genes: ACSL4 or ACSL3 or SLC27A2 or ACSL1 or ACSL5

444. (No1)
   0.00023148 prot_O60488 [extracellular] + pmet_HMR_0353 [cytosol] => ATP [cytosol] + CoA [cytosol] + stearidonic acid [cytosol]
   Genes: ACSL4

445. (reversible) (arm)
   ATP + CoA + stearidonic acid => pmet_HMR_0353_REV  (cytosol)
   Genes: ACSL4 or ACSL3 or SLC27A2 or ACSL1 or ACSL5

446. (reversible) (No1)
   0.0095785 prot_O60488 [extracellular] + pmet_HMR_0353_REV [cytosol] => (6Z,9Z,12Z,15Z)-octadecatetraenoyl-CoA [cytosol] + AMP [cytosol] + PPi [cytosol]
   Genes: ACSL4

447. (reversible) (No2)
   0.0095785 prot_O95573 [extracellular] + pmet_HMR_0353_REV [cytosol] => (6Z,9Z,12Z,15Z)-octadecatetraenoyl-CoA [cytosol] + AMP [cytosol] + PPi [cytosol]
   Genes: ACSL3

448. (reversible) (No3)
   0.0095785 prot_O14975 [extracellular] + pmet_HMR_0353_REV [cytosol] => (6Z,9Z,12Z,15Z)-octadecatetraenoyl-CoA [cytosol] + AMP [cytosol] + PPi [cytosol]
   Genes: SLC27A2

449. (reversible) (No4)
   0.0095785 prot_P33121 [extracellular] + pmet_HMR_0353_REV [cytosol] => (6Z,9Z,12Z,15Z)-octadecatetraenoyl-CoA [cytosol] + AMP [cytosol] + PPi [cytosol]
   Genes: ACSL1

450. (reversible) (No5)
   0.0095785 prot_Q9ULC5 [extracellular] + pmet_HMR_0353_REV [cytosol] => (6Z,9Z,12Z,15Z)-octadecatetraenoyl-CoA [cytosol] + AMP [cytosol] + PPi [cytosol]
   Genes: ACSL5

451. (No2)
   0.00023148 prot_O95573 [extracellular] + pmet_HMR_0353 [cytosol] => ATP [cytosol] + CoA [cytosol] + stearidonic acid [cytosol]
   Genes: ACSL3

452. (No3)
   0.00023148 prot_O14975 [extracellular] + pmet_HMR_0353 [cytosol] => ATP [cytosol] + CoA [cytosol] + stearidonic acid [cytosol]
   Genes: SLC27A2

453. (No4)
   0.00023148 prot_P33121 [extracellular] + pmet_HMR_0353 [cytosol] => ATP [cytosol] + CoA [cytosol] + stearidonic acid [cytosol]
   Genes: ACSL1

454. (No5)
   0.00023148 prot_Q9ULC5 [extracellular] + pmet_HMR_0353 [cytosol] => ATP [cytosol] + CoA [cytosol] + stearidonic acid [cytosol]
   Genes: ACSL5

455. (arm)
   (8Z,11Z,14Z,17Z)-eicosatetraenoyl-CoA + AMP + PPi => pmet_HMR_0357  (cytosol)
   Genes: ACSL4 or ACSL3 or SLC27A2 or ACSL1 or ACSL5

456. (No1)
   0.00023148 prot_O60488 [extracellular] + pmet_HMR_0357 [cytosol] => ATP [cytosol] + CoA [cytosol] + omega-3-arachidonic acid [cytosol]
   Genes: ACSL4

457. (reversible) (arm)
   ATP + CoA + omega-3-arachidonic acid => pmet_HMR_0357_REV  (cytosol)
   Genes: ACSL4 or ACSL3 or SLC27A2 or ACSL1 or ACSL5

458. (reversible) (No1)
   0.0095785 prot_O60488 [extracellular] + pmet_HMR_0357_REV [cytosol] => (8Z,11Z,14Z,17Z)-eicosatetraenoyl-CoA [cytosol] + AMP [cytosol] + PPi [cytosol]
   Genes: ACSL4

459. (reversible) (No2)
   0.0095785 prot_O95573 [extracellular] + pmet_HMR_0357_REV [cytosol] => (8Z,11Z,14Z,17Z)-eicosatetraenoyl-CoA [cytosol] + AMP [cytosol] + PPi [cytosol]
   Genes: ACSL3

460. (reversible) (No3)
   0.0095785 prot_O14975 [extracellular] + pmet_HMR_0357_REV [cytosol] => (8Z,11Z,14Z,17Z)-eicosatetraenoyl-CoA [cytosol] + AMP [cytosol] + PPi [cytosol]
   Genes: SLC27A2

461. (reversible) (No4)
   0.0095785 prot_P33121 [extracellular] + pmet_HMR_0357_REV [cytosol] => (8Z,11Z,14Z,17Z)-eicosatetraenoyl-CoA [cytosol] + AMP [cytosol] + PPi [cytosol]
   Genes: ACSL1

462. (reversible) (No5)
   0.0095785 prot_Q9ULC5 [extracellular] + pmet_HMR_0357_REV [cytosol] => (8Z,11Z,14Z,17Z)-eicosatetraenoyl-CoA [cytosol] + AMP [cytosol] + PPi [cytosol]
   Genes: ACSL5

463. (No2)
   0.00023148 prot_O95573 [extracellular] + pmet_HMR_0357 [cytosol] => ATP [cytosol] + CoA [cytosol] + omega-3-arachidonic acid [cytosol]
   Genes: ACSL3

464. (No3)
   0.00023148 prot_O14975 [extracellular] + pmet_HMR_0357 [cytosol] => ATP [cytosol] + CoA [cytosol] + omega-3-arachidonic acid [cytosol]
   Genes: SLC27A2

465. (No4)
   0.00023148 prot_P33121 [extracellular] + pmet_HMR_0357 [cytosol] => ATP [cytosol] + CoA [cytosol] + omega-3-arachidonic acid [cytosol]
   Genes: ACSL1

466. (No5)
   0.00023148 prot_Q9ULC5 [extracellular] + pmet_HMR_0357 [cytosol] => ATP [cytosol] + CoA [cytosol] + omega-3-arachidonic acid [cytosol]
   Genes: ACSL5

467. (arm)
   (5Z,8Z,11Z,14Z,17Z)-eicosapentaenoyl-CoA + AMP + PPi => pmet_HMR_0361  (cytosol)
   Genes: ACSL4 or ACSL3 or SLC27A2 or ACSL1 or ACSL5

468. (No1)
   0.00023148 prot_O60488 [extracellular] + pmet_HMR_0361 [cytosol] => ATP [cytosol] + CoA [cytosol] + EPA [cytosol]
   Genes: ACSL4

469. (reversible) (arm)
   ATP + CoA + EPA => pmet_HMR_0361_REV  (cytosol)
   Genes: ACSL4 or ACSL3 or SLC27A2 or ACSL1 or ACSL5

470. (reversible) (No1)
   0.0095785 prot_O60488 [extracellular] + pmet_HMR_0361_REV [cytosol] => (5Z,8Z,11Z,14Z,17Z)-eicosapentaenoyl-CoA [cytosol] + AMP [cytosol] + PPi [cytosol]
   Genes: ACSL4

471. (reversible) (No2)
   0.0095785 prot_O95573 [extracellular] + pmet_HMR_0361_REV [cytosol] => (5Z,8Z,11Z,14Z,17Z)-eicosapentaenoyl-CoA [cytosol] + AMP [cytosol] + PPi [cytosol]
   Genes: ACSL3

472. (reversible) (No3)
   0.0095785 prot_O14975 [extracellular] + pmet_HMR_0361_REV [cytosol] => (5Z,8Z,11Z,14Z,17Z)-eicosapentaenoyl-CoA [cytosol] + AMP [cytosol] + PPi [cytosol]
   Genes: SLC27A2

473. (reversible) (No4)
   0.0095785 prot_P33121 [extracellular] + pmet_HMR_0361_REV [cytosol] => (5Z,8Z,11Z,14Z,17Z)-eicosapentaenoyl-CoA [cytosol] + AMP [cytosol] + PPi [cytosol]
   Genes: ACSL1

474. (reversible) (No5)
   0.0095785 prot_Q9ULC5 [extracellular] + pmet_HMR_0361_REV [cytosol] => (5Z,8Z,11Z,14Z,17Z)-eicosapentaenoyl-CoA [cytosol] + AMP [cytosol] + PPi [cytosol]
   Genes: ACSL5

475. (No2)
   0.00023148 prot_O95573 [extracellular] + pmet_HMR_0361 [cytosol] => ATP [cytosol] + CoA [cytosol] + EPA [cytosol]
   Genes: ACSL3

476. (No3)
   0.00023148 prot_O14975 [extracellular] + pmet_HMR_0361 [cytosol] => ATP [cytosol] + CoA [cytosol] + EPA [cytosol]
   Genes: SLC27A2

477. (No4)
   0.00023148 prot_P33121 [extracellular] + pmet_HMR_0361 [cytosol] => ATP [cytosol] + CoA [cytosol] + EPA [cytosol]
   Genes: ACSL1

478. (No5)
   0.00023148 prot_Q9ULC5 [extracellular] + pmet_HMR_0361 [cytosol] => ATP [cytosol] + CoA [cytosol] + EPA [cytosol]
   Genes: ACSL5

479. (arm)
   (7Z,10Z,13Z,16Z,19Z)-docosapentaenoyl-CoA + AMP + PPi => pmet_HMR_0365  (cytosol)
   Genes: ACSL4 or ACSL3 or SLC27A2 or ACSL1 or ACSL5

480. (No1)
   0.00023148 prot_O60488 [extracellular] + pmet_HMR_0365 [cytosol] => ATP [cytosol] + CoA [cytosol] + DPA [cytosol]
   Genes: ACSL4

481. (reversible) (arm)
   ATP + CoA + DPA => pmet_HMR_0365_REV  (cytosol)
   Genes: ACSL4 or ACSL3 or SLC27A2 or ACSL1 or ACSL5

482. (reversible) (No1)
   0.0095785 prot_O60488 [extracellular] + pmet_HMR_0365_REV [cytosol] => (7Z,10Z,13Z,16Z,19Z)-docosapentaenoyl-CoA [cytosol] + AMP [cytosol] + PPi [cytosol]
   Genes: ACSL4

483. (reversible) (No2)
   0.0095785 prot_O95573 [extracellular] + pmet_HMR_0365_REV [cytosol] => (7Z,10Z,13Z,16Z,19Z)-docosapentaenoyl-CoA [cytosol] + AMP [cytosol] + PPi [cytosol]
   Genes: ACSL3

484. (reversible) (No3)
   0.0095785 prot_O14975 [extracellular] + pmet_HMR_0365_REV [cytosol] => (7Z,10Z,13Z,16Z,19Z)-docosapentaenoyl-CoA [cytosol] + AMP [cytosol] + PPi [cytosol]
   Genes: SLC27A2

485. (reversible) (No4)
   0.0095785 prot_P33121 [extracellular] + pmet_HMR_0365_REV [cytosol] => (7Z,10Z,13Z,16Z,19Z)-docosapentaenoyl-CoA [cytosol] + AMP [cytosol] + PPi [cytosol]
   Genes: ACSL1

486. (reversible) (No5)
   0.0095785 prot_Q9ULC5 [extracellular] + pmet_HMR_0365_REV [cytosol] => (7Z,10Z,13Z,16Z,19Z)-docosapentaenoyl-CoA [cytosol] + AMP [cytosol] + PPi [cytosol]
   Genes: ACSL5

487. (No2)
   0.00023148 prot_O95573 [extracellular] + pmet_HMR_0365 [cytosol] => ATP [cytosol] + CoA [cytosol] + DPA [cytosol]
   Genes: ACSL3

488. (No3)
   0.00023148 prot_O14975 [extracellular] + pmet_HMR_0365 [cytosol] => ATP [cytosol] + CoA [cytosol] + DPA [cytosol]
   Genes: SLC27A2

489. (No4)
   0.00023148 prot_P33121 [extracellular] + pmet_HMR_0365 [cytosol] => ATP [cytosol] + CoA [cytosol] + DPA [cytosol]
   Genes: ACSL1

490. (No5)
   0.00023148 prot_Q9ULC5 [extracellular] + pmet_HMR_0365 [cytosol] => ATP [cytosol] + CoA [cytosol] + DPA [cytosol]
   Genes: ACSL5

491. (arm)
   (9Z,12Z,15Z,18Z,21Z)-TPA + ATP + CoA => pmet_HMR_0369  (cytosol)
   Genes: ACSL4 or ACSL3 or SLC27A2 or ACSL1 or ACSL5

492. (No1)
   0.0095785 prot_O60488 [extracellular] + pmet_HMR_0369 [cytosol] => (9Z,12Z,15Z,18Z,21Z)-tetracosapentaenoyl-CoA [cytosol] + AMP [cytosol] + PPi [cytosol]
   Genes: ACSL4

493. (reversible) (arm)
   (9Z,12Z,15Z,18Z,21Z)-tetracosapentaenoyl-CoA + AMP + PPi => pmet_HMR_0369_REV  (cytosol)
   Genes: ACSL4 or ACSL3 or SLC27A2 or ACSL1 or ACSL5

494. (reversible) (No1)
   0.00023148 prot_O60488 [extracellular] + pmet_HMR_0369_REV [cytosol] => (9Z,12Z,15Z,18Z,21Z)-TPA [cytosol] + ATP [cytosol] + CoA [cytosol]
   Genes: ACSL4

495. (reversible) (No2)
   0.00023148 prot_O95573 [extracellular] + pmet_HMR_0369_REV [cytosol] => (9Z,12Z,15Z,18Z,21Z)-TPA [cytosol] + ATP [cytosol] + CoA [cytosol]
   Genes: ACSL3

496. (reversible) (No3)
   0.00023148 prot_O14975 [extracellular] + pmet_HMR_0369_REV [cytosol] => (9Z,12Z,15Z,18Z,21Z)-TPA [cytosol] + ATP [cytosol] + CoA [cytosol]
   Genes: SLC27A2

497. (reversible) (No4)
   0.00023148 prot_P33121 [extracellular] + pmet_HMR_0369_REV [cytosol] => (9Z,12Z,15Z,18Z,21Z)-TPA [cytosol] + ATP [cytosol] + CoA [cytosol]
   Genes: ACSL1

498. (reversible) (No5)
   0.00023148 prot_Q9ULC5 [extracellular] + pmet_HMR_0369_REV [cytosol] => (9Z,12Z,15Z,18Z,21Z)-TPA [cytosol] + ATP [cytosol] + CoA [cytosol]
   Genes: ACSL5

499. (No2)
   0.0095785 prot_O95573 [extracellular] + pmet_HMR_0369 [cytosol] => (9Z,12Z,15Z,18Z,21Z)-tetracosapentaenoyl-CoA [cytosol] + AMP [cytosol] + PPi [cytosol]
   Genes: ACSL3

500. (No3)
   0.0095785 prot_O14975 [extracellular] + pmet_HMR_0369 [cytosol] => (9Z,12Z,15Z,18Z,21Z)-tetracosapentaenoyl-CoA [cytosol] + AMP [cytosol] + PPi [cytosol]
   Genes: SLC27A2

501. (No4)
   0.0095785 prot_P33121 [extracellular] + pmet_HMR_0369 [cytosol] => (9Z,12Z,15Z,18Z,21Z)-tetracosapentaenoyl-CoA [cytosol] + AMP [cytosol] + PPi [cytosol]
   Genes: ACSL1

502. (No5)
   0.0095785 prot_Q9ULC5 [extracellular] + pmet_HMR_0369 [cytosol] => (9Z,12Z,15Z,18Z,21Z)-tetracosapentaenoyl-CoA [cytosol] + AMP [cytosol] + PPi [cytosol]
   Genes: ACSL5

503. (arm)
   (6Z,9Z,12Z,15Z,18Z,21Z)-THA + ATP + CoA => pmet_HMR_0373  (cytosol)
   Genes: ACSL4 or ACSL3 or SLC27A2 or ACSL1 or ACSL5

504. (No1)
   0.0095785 prot_O60488 [extracellular] + pmet_HMR_0373 [cytosol] => (6Z,9Z,12Z,15Z,18Z,21Z)-tetracosahexaenoyl-CoA [cytosol] + AMP [cytosol] + PPi [cytosol]
   Genes: ACSL4

505. (reversible) (arm)
   (6Z,9Z,12Z,15Z,18Z,21Z)-tetracosahexaenoyl-CoA + AMP + PPi => pmet_HMR_0373_REV  (cytosol)
   Genes: ACSL4 or ACSL3 or SLC27A2 or ACSL1 or ACSL5

506. (reversible) (No1)
   0.00023148 prot_O60488 [extracellular] + pmet_HMR_0373_REV [cytosol] => (6Z,9Z,12Z,15Z,18Z,21Z)-THA [cytosol] + ATP [cytosol] + CoA [cytosol]
   Genes: ACSL4

507. (reversible) (No2)
   0.00023148 prot_O95573 [extracellular] + pmet_HMR_0373_REV [cytosol] => (6Z,9Z,12Z,15Z,18Z,21Z)-THA [cytosol] + ATP [cytosol] + CoA [cytosol]
   Genes: ACSL3

508. (reversible) (No3)
   0.00023148 prot_O14975 [extracellular] + pmet_HMR_0373_REV [cytosol] => (6Z,9Z,12Z,15Z,18Z,21Z)-THA [cytosol] + ATP [cytosol] + CoA [cytosol]
   Genes: SLC27A2

509. (reversible) (No4)
   0.00023148 prot_P33121 [extracellular] + pmet_HMR_0373_REV [cytosol] => (6Z,9Z,12Z,15Z,18Z,21Z)-THA [cytosol] + ATP [cytosol] + CoA [cytosol]
   Genes: ACSL1

510. (reversible) (No5)
   0.00023148 prot_Q9ULC5 [extracellular] + pmet_HMR_0373_REV [cytosol] => (6Z,9Z,12Z,15Z,18Z,21Z)-THA [cytosol] + ATP [cytosol] + CoA [cytosol]
   Genes: ACSL5

511. (No2)
   0.0095785 prot_O95573 [extracellular] + pmet_HMR_0373 [cytosol] => (6Z,9Z,12Z,15Z,18Z,21Z)-tetracosahexaenoyl-CoA [cytosol] + AMP [cytosol] + PPi [cytosol]
   Genes: ACSL3

512. (No3)
   0.0095785 prot_O14975 [extracellular] + pmet_HMR_0373 [cytosol] => (6Z,9Z,12Z,15Z,18Z,21Z)-tetracosahexaenoyl-CoA [cytosol] + AMP [cytosol] + PPi [cytosol]
   Genes: SLC27A2

513. (No4)
   0.0095785 prot_P33121 [extracellular] + pmet_HMR_0373 [cytosol] => (6Z,9Z,12Z,15Z,18Z,21Z)-tetracosahexaenoyl-CoA [cytosol] + AMP [cytosol] + PPi [cytosol]
   Genes: ACSL1

514. (No5)
   0.0095785 prot_Q9ULC5 [extracellular] + pmet_HMR_0373 [cytosol] => (6Z,9Z,12Z,15Z,18Z,21Z)-tetracosahexaenoyl-CoA [cytosol] + AMP [cytosol] + PPi [cytosol]
   Genes: ACSL5

515. (arm)
   (4Z,7Z,10Z,13Z,16Z,19Z)-docosahexaenoyl-CoA + AMP + PPi => pmet_HMR_0377  (cytosol)
   Genes: ACSL4 or ACSL3 or SLC27A2 or ACSL1 or ACSL5

516. (No1)
   0.00023148 prot_O60488 [extracellular] + pmet_HMR_0377 [cytosol] => ATP [cytosol] + CoA [cytosol] + DHA [cytosol]
   Genes: ACSL4

517. (reversible) (arm)
   ATP + CoA + DHA => pmet_HMR_0377_REV  (cytosol)
   Genes: ACSL4 or ACSL3 or SLC27A2 or ACSL1 or ACSL5

518. (reversible) (No1)
   0.0095785 prot_O60488 [extracellular] + pmet_HMR_0377_REV [cytosol] => (4Z,7Z,10Z,13Z,16Z,19Z)-docosahexaenoyl-CoA [cytosol] + AMP [cytosol] + PPi [cytosol]
   Genes: ACSL4

519. (reversible) (No2)
   0.0095785 prot_O95573 [extracellular] + pmet_HMR_0377_REV [cytosol] => (4Z,7Z,10Z,13Z,16Z,19Z)-docosahexaenoyl-CoA [cytosol] + AMP [cytosol] + PPi [cytosol]
   Genes: ACSL3

520. (reversible) (No3)
   0.0095785 prot_O14975 [extracellular] + pmet_HMR_0377_REV [cytosol] => (4Z,7Z,10Z,13Z,16Z,19Z)-docosahexaenoyl-CoA [cytosol] + AMP [cytosol] + PPi [cytosol]
   Genes: SLC27A2

521. (reversible) (No4)
   0.0095785 prot_P33121 [extracellular] + pmet_HMR_0377_REV [cytosol] => (4Z,7Z,10Z,13Z,16Z,19Z)-docosahexaenoyl-CoA [cytosol] + AMP [cytosol] + PPi [cytosol]
   Genes: ACSL1

522. (reversible) (No5)
   0.0095785 prot_Q9ULC5 [extracellular] + pmet_HMR_0377_REV [cytosol] => (4Z,7Z,10Z,13Z,16Z,19Z)-docosahexaenoyl-CoA [cytosol] + AMP [cytosol] + PPi [cytosol]
   Genes: ACSL5

523. (No2)
   0.00023148 prot_O95573 [extracellular] + pmet_HMR_0377 [cytosol] => ATP [cytosol] + CoA [cytosol] + DHA [cytosol]
   Genes: ACSL3

524. (No3)
   0.00023148 prot_O14975 [extracellular] + pmet_HMR_0377 [cytosol] => ATP [cytosol] + CoA [cytosol] + DHA [cytosol]
   Genes: SLC27A2

525. (No4)
   0.00023148 prot_P33121 [extracellular] + pmet_HMR_0377 [cytosol] => ATP [cytosol] + CoA [cytosol] + DHA [cytosol]
   Genes: ACSL1

526. (No5)
   0.00023148 prot_Q9ULC5 [extracellular] + pmet_HMR_0377 [cytosol] => ATP [cytosol] + CoA [cytosol] + DHA [cytosol]
   Genes: ACSL5

527. (arm)
   (11Z,14Z,17Z)-eicosatrienoic acid + ATP + CoA => pmet_HMR_0381  (cytosol)
   Genes: ACSL4 or ACSL3 or SLC27A2 or ACSL1 or ACSL5

528. (No1)
   0.0095785 prot_O60488 [extracellular] + pmet_HMR_0381 [cytosol] => (11Z,14Z,17Z)-eicosatrienoyl-CoA [cytosol] + AMP [cytosol] + PPi [cytosol]
   Genes: ACSL4

529. (reversible) (arm)
   (11Z,14Z,17Z)-eicosatrienoyl-CoA + AMP + PPi => pmet_HMR_0381_REV  (cytosol)
   Genes: ACSL4 or ACSL3 or SLC27A2 or ACSL1 or ACSL5

530. (reversible) (No1)
   0.00023148 prot_O60488 [extracellular] + pmet_HMR_0381_REV [cytosol] => (11Z,14Z,17Z)-eicosatrienoic acid [cytosol] + ATP [cytosol] + CoA [cytosol]
   Genes: ACSL4

531. (reversible) (No2)
   0.00023148 prot_O95573 [extracellular] + pmet_HMR_0381_REV [cytosol] => (11Z,14Z,17Z)-eicosatrienoic acid [cytosol] + ATP [cytosol] + CoA [cytosol]
   Genes: ACSL3

532. (reversible) (No3)
   0.00023148 prot_O14975 [extracellular] + pmet_HMR_0381_REV [cytosol] => (11Z,14Z,17Z)-eicosatrienoic acid [cytosol] + ATP [cytosol] + CoA [cytosol]
   Genes: SLC27A2

533. (reversible) (No4)
   0.00023148 prot_P33121 [extracellular] + pmet_HMR_0381_REV [cytosol] => (11Z,14Z,17Z)-eicosatrienoic acid [cytosol] + ATP [cytosol] + CoA [cytosol]
   Genes: ACSL1

534. (reversible) (No5)
   0.00023148 prot_Q9ULC5 [extracellular] + pmet_HMR_0381_REV [cytosol] => (11Z,14Z,17Z)-eicosatrienoic acid [cytosol] + ATP [cytosol] + CoA [cytosol]
   Genes: ACSL5

535. (No2)
   0.0095785 prot_O95573 [extracellular] + pmet_HMR_0381 [cytosol] => (11Z,14Z,17Z)-eicosatrienoyl-CoA [cytosol] + AMP [cytosol] + PPi [cytosol]
   Genes: ACSL3

536. (No3)
   0.0095785 prot_O14975 [extracellular] + pmet_HMR_0381 [cytosol] => (11Z,14Z,17Z)-eicosatrienoyl-CoA [cytosol] + AMP [cytosol] + PPi [cytosol]
   Genes: SLC27A2

537. (No4)
   0.0095785 prot_P33121 [extracellular] + pmet_HMR_0381 [cytosol] => (11Z,14Z,17Z)-eicosatrienoyl-CoA [cytosol] + AMP [cytosol] + PPi [cytosol]
   Genes: ACSL1